One subsystem of blankName (saracardoso/Metabolic_Models), a genome-scale metabolic model of Homo sapiens: 6 reactions and 13 genes.

1. MAR06509, EC 3.6.1.9, 3.6.1.18
   FAD + H2O -> AMP + FMN + 2 H+  (cytosol)
   Genes: ENPP3 or ENPP1
   Evidence: PMID 11579996, 11946484, 1315502, 5636362, 8881717, 9211338
   Rhea 13890, 13889; KEGG R00160; MetaNetX MNXR99209 Closed in the default model.

2. MAR06507, EC 3.1.3.2
   FMN + H2O -> Pi + riboflavin  (cytosol)
   Genes: ACP3 or ACP5 or ACP4 or ACP1 or PXYLP1 or ACP6 or ACP7
   Evidence: PMID 12623014, 14630025
   Rhea 35588, 35587; KEGG R00548; MetaNetX MNXR95393 Closed in the default model.

3. MAR06506, EC 2.7.1.26
   ATP + riboflavin -> ADP + FMN + H+  (cytosol)
   Genes: RFK
   Evidence: PMID 12623014, 14630025
   Rhea 14358, 14357; KEGG R00549; MetaNetX MNXR103429

4. MAR06508, EC 2.7.7.2
   ATP + FMN + H+ -> FAD + PPi  (cytosol)
   Genes: FLAD1 or LENEP
   Evidence: PMID 16643857, 2157358, 6298797
   Rhea 17238, 17237; KEGG R00161; MetaNetX MNXR95501

5. MAR06510, EC 1.5.1.38
   FAD + H+ + NADH -> FADH2 + NAD+  (cytosol)
   Evidence: PMID 10620517
   KEGG R09748; MetaNetX MNXR99215 Closed in the default model.

6. MAR06511, EC 1.5.1.30
   FAD + H+ + NADPH -> FADH2 + NADP+  (cytosol)
   Genes: BLVRB
   Evidence: PMID 10620517
   KEGG R09520; MetaNetX MNXR99216 Closed in the default model.

Subsystem: Riboflavin metabolism